Carbon metabolism - Buchnera aphidicola JF99 (Acyrthosiphon pisum)
KEGG pathway bajc01200
Organism: Buchnera aphidicola JF99 (Acyrthosiphon pisum) (Prokaryotes > Bacteria > Enterobacteria > Buchnera)
Genes are placed on KEGG's reference pathway by orthology. The organism may not use every step.
Class: Pathway map

Pentose phosphate pathway (Pentose phosphate cycle) (module M00004, complete in this genome)
1. beta-D-Glucose 6-phosphate => D-Glucono-1,5-lactone 6-phosphate. beta-D-Glucose 6-phosphate + NADP+ <=> D-Glucono-1,5-lactone 6-phosphate + NADPH + H+ (R02736, EC 1.1.1.363, 1.1.1.49). Catalysed by glucose-6-phosphate 1-dehydrogenase: CWS_01665. Alternatively: beta-D-Glucose 6-phosphate + NAD+ <=> D-Glucono-1,5-lactone 6-phosphate + NADH + H+ (R10907, EC 1.1.1.363). Catalysed by glucose-6-phosphate 1-dehydrogenase: CWS_01665.
2. D-Glucono-1,5-lactone 6-phosphate => 6-Phospho-D-gluconate. D-Glucono-1,5-lactone 6-phosphate + H2O <=> 6-Phospho-D-gluconate (R02035, EC 3.1.1.31). Catalysed by 6-phosphogluconolactonase: CWS_01520.
3. 6-Phospho-D-gluconate => D-Ribulose 5-phosphate. 6-Phospho-D-gluconate + NADP+ <=> D-Ribulose 5-phosphate + CO2 + NADPH + H+ (R01528, EC 1.1.1.44). Catalysed by 6-phosphogluconate dehydrogenase: CWS_00540. Alternatively: 6-Phospho-D-gluconate + NAD+ <=> D-Ribulose 5-phosphate + CO2 + NADH + H+ (R10221, EC 1.1.1.343). Catalysed by 6-phosphogluconate dehydrogenase: CWS_00540.
4. D-Ribulose 5-phosphate <=> D-Xylulose 5-phosphate (R01529, EC 5.1.3.1). Catalysed by ribulose-phosphate 3-epimerase: CWS_02775.
5. From the product of step 3: D-Ribulose 5-phosphate <=> D-Ribose 5-phosphate. D-Ribose 5-phosphate <=> D-Ribulose 5-phosphate (R01056, EC 5.3.1.6). Catalysed by ribose 5-phosphate isomerase A: CWS_02155.
6. D-Ribose 5-phosphate + D-Xylulose 5-phosphate <=> Sedoheptulose 7-phosphate + D-Glyceraldehyde 3-phosphate. Sedoheptulose 7-phosphate + D-Glyceraldehyde 3-phosphate <=> D-Ribose 5-phosphate + D-Xylulose 5-phosphate (R01641, EC 2.2.1.1). Catalysed by transketolase: CWS_00460.
7. Sedoheptulose 7-phosphate + D-Glyceraldehyde 3-phosphate <=> D-Erythrose 4-phosphate + D-Fructose 6-phosphate (R08575, EC 2.2.1.2). Catalysed by transaldolase: CWS_00455.
8. D-Erythrose 4-phosphate + D-Xylulose 5-phosphate <=> D-Fructose 6-phosphate + D-Glyceraldehyde 3-phosphate. D-Fructose 6-phosphate + D-Glyceraldehyde 3-phosphate <=> D-Erythrose 4-phosphate + D-Xylulose 5-phosphate (R01067, EC 2.2.1.1). Catalysed by transketolase: CWS_00460.
9. D-Fructose 6-phosphate <=> alpha-D-Glucose 6-phosphate. alpha-D-Glucose 6-phosphate <=> D-Fructose 6-phosphate (R13199, EC 5.3.1.9). Catalysed by glucose-6-phosphate isomerase: pgi (CWS_02945).
10. alpha-D-Glucose 6-phosphate <=> beta-D-Glucose 6-phosphate (R02739, EC 5.3.1.9). Catalysed by glucose-6-phosphate isomerase: pgi.

Glycolysis, core module involving three-carbon compounds (module M00002, complete in this genome)
1. Glycerone phosphate <=> D-Glyceraldehyde 3-phosphate. D-Glyceraldehyde 3-phosphate <=> Glycerone phosphate (R01015, EC 5.3.1.1). Catalysed by triosephosphate isomerase (TIM): tpiA (CWS_01595).
2. D-Glyceraldehyde 3-phosphate <=> 3-Phospho-D-glyceroyl phosphate. D-Glyceraldehyde 3-phosphate + Orthophosphate + NAD+ <=> 3-Phospho-D-glyceroyl phosphate + NADH + H+ (R01061, EC 1.2.1.12). Catalysed by glyceraldehyde 3-phosphate dehydrogenase (phosphorylating): CWS_01550.
3. 3-Phospho-D-glyceroyl phosphate <=> 3-Phospho-D-glycerate. ATP + 3-Phospho-D-glycerate <=> ADP + 3-Phospho-D-glyceroyl phosphate (R01512, EC 2.7.2.3). Catalysed by phosphoglycerate kinase: pgk (CWS_02350).
4. 3-Phospho-D-glycerate <=> 2-Phospho-D-glycerate. 2-Phospho-D-glycerate <=> 3-Phospho-D-glycerate (R01518, EC 5.4.2.11). Catalysed by 2,3-bisphosphoglycerate-dependent phosphoglycerate mutase: gpmA (CWS_01580).
5. 2-Phospho-D-glycerate <=> Phosphoenolpyruvate. 2-Phospho-D-glycerate <=> Phosphoenolpyruvate + H2O (R00658, EC 4.2.1.11). Catalysed by enolase 1/2/3: eno (CWS_02175).
6. Phosphoenolpyruvate => Pyruvate. ATP + Pyruvate <=> ADP + Phosphoenolpyruvate (R00200, EC 2.7.1.40). Catalysed by pyruvate kinase: CWS_01660.

Cysteine biosynthesis, serine => cysteine (module M00021, complete in this genome)
1. L-Serine => O-Acetyl-L-serine. L-Serine + Acetyl-CoA <=> O-Acetyl-L-serine + CoA (R00586, EC 2.3.1.30). Catalysed by serine O-acetyltransferase: CWS_00255.
2. O-Acetyl-L-serine + Hydrogen sulfide => L-Cysteine. O-Acetyl-L-serine + Hydrogen sulfide <=> L-Cysteine + Acetate (R00897, EC 2.5.1.47). Catalysed by cysteine synthase: CWS_00315.

Reductive pentose phosphate cycle (Calvin cycle) (module M00165, partly present)
1. CO2 + D-Ribulose 1,5-bisphosphate => 3-Phospho-D-glycerate. Reaction R00024. No gene is listed for this step.
2. 3-Phospho-D-glycerate <=> 3-Phospho-D-glyceroyl phosphate. Reaction R01512 (pgk), as in step 3 of module M00002.
3. 3-Phospho-D-glyceroyl phosphate <=> D-Glyceraldehyde 3-phosphate. Reaction R01061 (CWS_01550), as in step 2 of module M00002.
4. D-Glyceraldehyde 3-phosphate <=> Glycerone phosphate. Reaction R01015 (tpiA), as in step 1 of module M00002.
5. D-Glyceraldehyde 3-phosphate + Glycerone phosphate <=> D-Fructose 1,6-bisphosphate. D-Fructose 1,6-bisphosphate <=> Glycerone phosphate + D-Glyceraldehyde 3-phosphate (R01068, EC 4.1.2.13). Catalysed by fructose-bisphosphate aldolase, class II: CWS_02355.
6. D-Fructose 1,6-bisphosphate => D-Fructose 6-phosphate. Reaction R00762. No gene is listed for this step.
7. D-Fructose 6-phosphate + D-Glyceraldehyde 3-phosphate <=> D-Erythrose 4-phosphate + D-Xylulose 5-phosphate. Reaction R01067 (CWS_00460), as in step 8 of module M00004.
8. D-Erythrose 4-phosphate + Glycerone phosphate => Sedoheptulose 1,7-bisphosphate. Sedoheptulose 1,7-bisphosphate <=> Glycerone phosphate + D-Erythrose 4-phosphate (R01829, EC 4.1.2.13). Catalysed by fructose-bisphosphate aldolase, class II: CWS_02355.
9. From the product of step 7: D-Erythrose 4-phosphate + D-Fructose 6-phosphate <=> Sedoheptulose 7-phosphate + D-Glyceraldehyde 3-phosphate. Reaction R08575 (CWS_00455), as in step 7 of module M00004.
10. From the product of step 8: Sedoheptulose 1,7-bisphosphate => Sedoheptulose 7-phosphate. Reaction R01845. No gene is listed for this step.
11. Sedoheptulose 7-phosphate + D-Glyceraldehyde 3-phosphate <=> D-Ribose 5-phosphate + D-Xylulose 5-phosphate. Reaction R01641 (CWS_00460), as in step 6 of module M00004.
12. D-Ribose 5-phosphate <=> D-Ribulose 5-phosphate. Reaction R01056 (CWS_02155), as in step 5 of module M00004.
13. From the product of step 11: D-Xylulose 5-phosphate <=> D-Ribulose 5-phosphate. Reaction R01529 (CWS_02775), as in step 4 of module M00004.
14. D-Ribulose 5-phosphate => D-Ribulose 1,5-bisphosphate. Reaction R01523. No gene is listed for this step.

Further reactions
  D-Fructose 6-phosphate => D-Fructose 1,6-bisphosphate. ATP + D-Fructose 6-phosphate <=> ADP + D-Fructose 1,6-bisphosphate (R00756, EC 2.7.1.11). Catalysed by 6-phosphofructokinase 1: CWS_01585.
  Glycine => L-Serine. 5,10-Methylenetetrahydrofolate + Glycine + H2O <=> Tetrahydrofolate + L-Serine (R00945, EC 2.1.2.1). Catalysed by glycine hydroxymethyltransferase: glyA (CWS_01500).
  Glycine => Ammonia. Glycine + Tetrahydrofolate + NAD+ <=> 5,10-Methylenetetrahydrofolate + Ammonia + CO2 + NADH + H+ (R01221, EC 1.4.1.27). Catalysed by dihydrolipoyl dehydrogenase: CWS_01085.
  Acetate <=> Acetyl phosphate. ATP + Acetate <=> ADP + Acetyl phosphate (R00315, EC 2.7.2.1). Catalysed by acetate kinase: CWS_00915.
  10-Formyltetrahydrofolate => 5,10-Methenyltetrahydrofolate. 5,10-Methenyltetrahydrofolate + H2O <=> 10-Formyltetrahydrofolate + H+ (R01655, EC 3.5.4.9). Catalysed by methylenetetrahydrofolate dehydrogenase (NADP+) / methenyltetrahydrofolate cyclohydrolase: CWS_02525.
  5,10-Methenyltetrahydrofolate => 5,10-Methylenetetrahydrofolate. 5,10-Methylenetetrahydrofolate + NADP+ <=> 5,10-Methenyltetrahydrofolate + NADPH (R01220, EC 1.5.1.5). Catalysed by methylenetetrahydrofolate dehydrogenase (NADP+) / methenyltetrahydrofolate cyclohydrolase: CWS_02525.
  5,10-Methylenetetrahydrofolate => 5-Methyltetrahydrofolate. 5-Methyltetrahydrofolate + NAD+ <=> 5,10-Methylenetetrahydrofolate + NADH + H+ (R07168, EC 1.5.1.54). Catalysed by methylenetetrahydrofolate reductase (NADH): metF (CWS_00215).
  Dihydrolipoylprotein => Lipoylprotein. Dihydrolipoylprotein + NAD+ <=> Lipoylprotein + NADH + H+ (R03815, EC 1.8.1.4). Catalysed by dihydrolipoyl dehydrogenase: CWS_01085.
  3-Phosphonooxypyruvate => O-Phospho-L-serine. O-Phospho-L-serine + 2-Oxoglutarate <=> 3-Phosphonooxypyruvate + L-Glutamate (R04173, EC 2.6.1.52). Catalysed by phosphoserine aminotransferase: CWS_01625.
  D-Ribose 5-phosphate <=> 5-Phospho-alpha-D-ribose 1-diphosphate. ATP + D-Ribose 5-phosphate <=> AMP + 5-Phospho-alpha-D-ribose 1-diphosphate (R01049, EC 2.7.6.1). Catalysed by ribose-phosphate pyrophosphokinase: CWS_00885.
  Pyruvate => Acetyl-CoA. Pyruvate + CoA + NAD+ <=> Acetyl-CoA + CO2 + NADH + H+ (R00209, EC 1.2.1.104). Catalysed by pyruvate dehydrogenase E1 component: aceE (CWS_01075); dihydrolipoyl dehydrogenase: CWS_01085; pyruvate dehydrogenase E2 component (dihydrolipoyllysine-residue acetyltransferase): CWS_01080.
  2-Oxoglutarate => Succinyl-CoA. 2-Oxoglutarate + CoA + NAD+ <=> Succinyl-CoA + CO2 + NADH + H+ (R08549, EC 1.2.1.105). Catalysed by 2-oxoglutarate dehydrogenase E1 component: sucA (CWS_01570); dihydrolipoyl dehydrogenase: CWS_01085; 2-oxoglutarate dehydrogenase E2 component (dihydrolipoamide succinyltransferase): CWS_01575.
  alpha-D-Glucose 6-phosphate <=> beta-D-Fructose 6-phosphate (R02740, EC 5.3.1.9). Catalysed by glucose-6-phosphate isomerase: pgi.

Modules complete in this genome
  Cysteine biosynthesis, serine => cysteine (M00021)
  Glycolysis, core module involving three-carbon compounds (M00002)
  Pentose phosphate pathway (Pentose phosphate cycle) (M00004)
  PRPP biosynthesis, ribose-5P => PRPP (M00005)
  Pentose phosphate pathway, oxidative phase, glucose-6P => ribulose-5P (M00006)
  Pentose phosphate pathway, non-oxidative phase, fructose-6P => ribose-5P (M00007)
  Pyruvate oxidation, pyruvate => acetyl-CoA (M00307)
